One subsystem of AGORA2 Escherichia coli FRIK1999, a genome-scale metabolic model of Escherichia coli FRIK1999, version 2.01: 12 reactions and 21 genes.

1. S-Alkyl-L-cysteine S-oxide alkyl-sulfenate-lyase
   S-Alkyl-L-cysteine S-oxide <=> 2-aminoacrylic acid + Alkyl sulfenate  (cytosol)
   Genes: WP_001302355.1 or BF05_RS06935

2. thiol-containing-reductant:hydroperoxide oxidoreductase
   2 Aryl thiol + Hydroperoxide <=> H2O + alcohol + Oxidized thiol-containing reductant (R-S-S-R)  (cytosol)
   Genes: WP_000152320.1 or WP_001068682.1

3. S-Methyl-3-phospho-1-thio-D-glycerate phosphohydrolase
   H2O + S-Methyl-3-phospho-1-thio-D-glycerate <=> H+ + S-Methyl-1-thio-D-glycerate + phosphate  (cytosol)
   Genes: BF05_RS05265 or WP_000032691.1

4. Sulfoacetaldehyde acetyltransferase, EC 2.3.3.15
   phosphate + Sulfoacetaldehyde => Acetyl phosphate + H+ + Sulfite  (cytosol)
   Genes: WP_001285914.1 or BF05_RS22600

5. sulfite reductase (NADPH2), EC 1.8.1.2
   5 H+ + 3 NADPH + Sulfite => 3 H2O + Hydrogen sulfide + 3 NADP+  (cytosol)
   Genes: 1005477.3.3701_14.peg or 1005477.3.3702_15.peg

6. Thiosulfate thiol sulfurtransferase
   2 Reduced glutathione + thiosulfate(2-) <=> Oxidized glutathione + Hydrogen sulfide + Sulfite  (cytosol)
   Genes: WP_000144581.1

7. Thiosulfate Sulfurtransferase, EC 2.8.1.1
   hydrogen cyanide + thiosulfate(2-) <=> H+ + Sulfite + thiocyanate  (cytosol)
   Genes: BF05_RS05065

8. Sulfate adenyltransferase, EC 2.7.7.4
   ATP + GTP + H2O + sulfate => 5-adenylyl sulfate(2-) + GDP + phosphate + Diphosphate  (cytosol)
   Genes: (WP_000372111.1 or BF05_RS08245) and BF05_RS08250

9. Taurine dioxygenase, EC 1.14.11.17
   2-Oxoglutarate + O2 + Taurine => Aminoacetaldehyde + CO2 + H+ + Sulfite + Succinate  (cytosol)
   Genes: BF05_RS22420

10. FMN-dependent monooxygenase taurine
   Reduced FMN + O2 + Taurine => Aminoacetaldehyde + FMN + H2O + H+ + Sulfite  (cytosol)
   Genes: BF05_RS19455 or WP_000055981.1

11. AMP,sulfite:thioredoxin-disulfide oxidoreductase(adenosine-5-phosphosulfate-forming), EC 1.8.4.10
   H2O + Phosphoadenosine phosphosulfate + Reduced thioredoxin => AMP + 2 H+ + phosphate + Sulfite + Oxidized thioredoxin  (cytosol)
   Genes: unknown gene and BF05_RS08195

12. Thioredoxin reductase (EC 1.8.1.9)
   H+ + NADPH + Oxidized thioredoxin <=> NADP+ + Reduced thioredoxin  (cytosol)
   Genes: WP_000537418.1 or BF05_RS19680

Genes: WP_001302355.1, BF05_RS06935, WP_000152320.1, WP_001068682.1, BF05_RS05265, WP_000032691.1, BF05_RS08195, WP_001285914.1, BF05_RS22600, WP_000372111.1, BF05_RS08245, BF05_RS08250, 1005477.3.3701_14.peg, 1005477.3.3702_15.peg, BF05_RS22420, BF05_RS19455, WP_000055981.1, BF05_RS05065, WP_000537418.1, BF05_RS19680, WP_000144581.1

Subsystem: Sulfur metabolism